Lipoic acid metabolism in Staphylococcus aureus subsp. aureus HO 5096 0412
Subsystem of Path2Models BMID000000142449, a genome-scale metabolic model of Staphylococcus aureus subsp. aureus HO 5096 0412. It holds 4 reactions and 4 genes.
The model assigns no subsystems; reactions are grouped by the KEGG pathway of their KEGG reaction, so a group may be only a fragment of its pathway. Arrows are two-way because the pipeline did not curate directions.

reaction | equation | compartment | EC | gene rule | PMID
octanoyl-[acp]:sulfur sulfurtransferase | 2 5'-deoxyadenosine + 2 L-methionine zwitterion + Lipoyl-[acp] ⇌ 2 S-adenosyl-L-methionine + 2 a sulfur acceptor + octanoyl-[acyl-carrier protein] | intracellular | 2.8.1.8 | SAEMRSA15_07550 | -
protein N6-(octanoyl)lysine:sulfur sulfurtransferase | 2 5'-deoxyadenosine + 2 L-methionine zwitterion + a [lipoyl-carrier protein] N6-lipoyl-L-lysine ⇌ 2 S-adenosyl-L-methionine + Protein N6-(octanoyl)lysine + 2 a sulfur acceptor | intracellular | 2.8.1.8 | SAEMRSA15_07550 | -
R07771 | AMP + a [lipoyl-carrier protein] N6-lipoyl-L-lysine ⇌ lipoyl-AMP(1-) + apoprotein | intracellular | 2.7.7.63 | SAEMRSA15_02830 or SAEMRSA15_08570 or SAEMRSA15_14530 | -
ATP:lipoate adenylyltransferase | H(+) + lipoate + ATP ⇌ diphosphate(3-) + lipoyl-AMP(1-) | intracellular | 2.7.7.63 | SAEMRSA15_02830 or SAEMRSA15_08570 or SAEMRSA15_14530 | -

Genes: SAEMRSA15_07550, SAEMRSA15_02830, SAEMRSA15_08570, SAEMRSA15_14530